Gut microbiome atlas model msp_1456c: Valine, leucine and isoleucine degradation
Organism: Porphyromonas endodontalis (metagenomic species pangenome msp_1456c)
4 reactions.
The model file names no subsystems; reactions are grouped by the subsystem or pathway that their identifiers have in BiGG, VMH, KEGG or MetaCyc, so a group may be only a fragment of its pathway.

1. (R)-2-Methyl-3-oxopropanoyl-CoA CoA-carbonylmutase, EC 5.4.99.2
   L-methylmalonyl-CoA <=> Succinyl-CoA  (cytosol)

2. Propanoyl-CoA:carbon-dioxide ligase (ADP-forming), EC 6.4.1.3
   ATP + Propionyl-CoA + H2CO3 => ADP + Phosphate + H+ + D-methylmalonyl-CoA  (cytosol)

3. 3-Methylbutanoyl-CoA:(acceptor) 2,3-oxidoreductase, EC 1.3.99.3, 1.3.99.10
   FADH2 + Dimethylacryloyl-CoA => FAD + Isovaleryl-CoA  (cytosol)

4. 3-Methylcrotonoyl-CoA:carbon-dioxide ligase (ADP-forming), EC 6.4.1.4
   ATP + H2CO3 + Dimethylacryloyl-CoA <=> ADP + Phosphate + H+ + 3-Methylglutaconyl-CoA  (cytosol)